One subsystem of SRR9275468.asm1 (Gibbons-Lab/2021_microbiome_course_data), a genome-scale metabolic model of an organism or community that the file does not name: 6 reactions and 3 genes.
The model file names no subsystems; reactions are grouped by the subsystem or pathway that their identifiers have in BiGG, VMH, KEGG or MetaCyc, so a group may be only a fragment of its pathway.

1. 3  nucleotidase  3  AMP, EC 3.1.3.6
   3 AMP + H2O <-> Adenosine + Phosphate  (cytosol)
   Genes: k79_415_47

2. 3  nucleotidase  3  UMP, EC 3.1.3.6
   3 UMP + H2O <-> Phosphate + Uridine  (cytosol)
   Genes: k79_415_47

3. 3  nucleotidase  3  cMP, EC 3.1.3.6
   3 CMP + H2O <-> Cytidine + Phosphate  (cytosol)
   Genes: k79_415_47

4. 3  nucleotidase  guanosine 3  phosphate, EC 3.1.3.6
   Guanosine 3 phosphate + H2O <-> Guanosine + Phosphate  (cytosol)
   Genes: k79_415_47

5. Deoxycytidine kinase, EC 2.7.1.145, 2.7.1.213, 2.7.1.74
   ATP + Deoxycytidine -> ADP + DCMP + H+  (cytosol)
   Genes: k79_135_10

6. Phosphoribosylformylglycinamidine synthase, EC 6.3.5.3
   ATP + N2-Formyl-N1-(5-phospho-D-ribosyl)glycinamide + L-Glutamine + H2O -> ADP + 2-(Formamido)-N1-(5-phospho-D-ribosyl)acetamidine + L-Glutamate + 2 H+ + Phosphate  (cytosol)
   Genes: k79_70_12

Genes: k79_415_47, k79_135_10, k79_70_12

Subsystem: Nucleotides and nucleic acids